AGORA 1.03 Lactobacillus johnsonii DPC 6026: Heme synthesis
Organism: Lactobacillus johnsonii DPC 6026
6 reactions.

1. Ferrochelatase, Cytosol
   Fe2+ + Protoporphyrin -> 2 proton + Protoheme  (cytosol)

2. glutamate-1-semialdehyde aminotransferase, EC 5.4.3.8
   L-Glutamate 1-semialdehyde <-> 5-Amino-4-oxopentanoate  (cytosol)

3. Porphobilinogen Synthase, EC 4.2.1.24
   2 5-Amino-4-oxopentanoate -> 2 Water + proton + Porphobilinogen  (cytosol)

4. Hydroxymethylbilane Synthase, EC 2.5.1.61, 4.3.1.8
   Water + 4 Porphobilinogen -> Hydroxymethylbilane + 4 Ammonium  (cytosol)

5. Uroporphyrinogen-Iii Synthase, EC 4.2.1.75
   Hydroxymethylbilane -> Water + Uroporphyrinogen III  (cytosol)

6. Uroporphyrinogen Decarboxylase (Uroporphyrinogen Iii), EC 4.1.1.37
   4 proton + Uroporphyrinogen III -> 4 carbon dioxide + Coproporphyrinogen III  (cytosol)